De Novo Triacylglycerol Biosynthesis TG(16:1(9Z)/20:0/18:1(11Z)) (PW172432)

Organism: Rattus norvegicus
Category: Metabolic
Propagated by homology from PW022121

Summary
A triglyceride (TG, triacylglycerol, TAG, or triacylglyceride) is an ester derived from glycerol and three fatty acids. Triglycerides are the main constituents of body fat in humans and other animals, as well as vegetable fat. They are also present in the blood to enable the bidirectional transference of adipose fat and blood glucose from the liver, and are a major component of human skin oils. (Wikipedia) De novo biosynthesis of triglycerides is also known as the phosphatidic acid pathway, and it is mainly associated with the liver and adipose tissue. All membrane-localized enzymes are coloured dark green in the image. First, dihydroxyacetone phosphate (or glycerone phosphate) from glycolysis is used by the cytosolic enzyme glycerol-3-phosphate dehydrogenase [NAD(+)] to synthesize sn-glycerol 3-phosphate. Second, the mitochondrial outer membrane enzyme glycerol-3-phosphate acyltransferase esterifies an acyl-group to the sn-1 position of sn-glycerol 3-phosphate to form 1-acyl-sn-glycerol 3-phosphate (lysophosphatidic acid or LPA). The next three steps are localized to the endoplasmic reticulum membrane. The enzyme 1-acyl-sn-glycerol-3-phosphate acyltransferase converts LPA into phosphatidic acid (1,2-diacyl-sn-glycerol 3-phosphate) by esterifying an acyl-group to the sn-2 position of the glycerol backbone. Next, magnesium-dependent phosphatidate phosphatase catalyzes the conversion of phosphatidic acid into diacylglycerol. Last, the enzyme diacylglycerol O-acyltransferase synthesizes triacylglycerol from diacylglycerol and a fatty acyl-CoA.

Reactions among these elements
1. Dihydroxyacetone phosphate + NADH => Glycerol 3-phosphate + NAD; catalysed by Glycerol-3-phosphate dehydrogenase [NAD(+)], cytoplasmic
2. Palmitoleyl-CoA + Glycerol 3-phosphate => Coenzyme A + LysoPA(16:1(9Z)/0:0); catalysed by Glycerol-3-phosphate acyltransferase (Gpat2), glycerol-3-phosphate acyltransferase
3. LysoPA(16:1(9Z)/0:0) + Eicosanoyl-CoA => Coenzyme A + PA(16:1(9Z)/20:0); catalysed by 1-Acyl-sn-glycerol-3-phosphate acyltransferase
4. PA(16:1(9Z)/20:0) + Water => DG(16:1(9Z)/20:0/0:0) + Phosphate; catalysed by Phosphatidate phosphatase
5. DG(16:1(9Z)/20:0/0:0) + cis-Vaccenoyl-CoA => TG(16:1(9Z)/20:0/18:1(11Z)) + Coenzyme A; catalysed by Diacylglycerol O-acyltransferase

Proteins
Glycerol-3-phosphate dehydrogenase [NAD(+)], cytoplasmic (Gpd1, Q5I0F4)

Metabolites
cis-Vaccenoyl-CoA; Coenzyme A; DG(16:1(9Z)/20:0/0:0); Dihydroxyacetone phosphate; Eicosanoyl-CoA; Glycerol 3-phosphate; Hydrogen Ion; LysoPA(16:1(9Z)/0:0); NAD; NADH; PA(16:1(9Z)/20:0); Palmitoleyl-CoA; Phosphate; TG(16:1(9Z)/20:0/18:1(11Z)); Water